Organism: Homo sapiens
Category: Metabolic

Summary:
A triglyceride (TG, triacylglycerol, TAG, or triacylglyceride) is an ester derived from glycerol and three fatty acids. Triglycerides are the main constituents of body fat in humans and other animals, as well as vegetable fat. They are also present in the blood to enable the bidirectional transference of adipose fat and blood glucose from the liver, and are a major component of human skin oils. (Wikipedia) De novo biosynthesis of triglycerides is also known as the phosphatidic acid pathway, and it is mainly associated with the liver and adipose tissue. All membrane-localized enzymes are coloured dark green in the image. First, dihydroxyacetone phosphate (or glycerone phosphate) from glycolysis is used by the cytosolic enzyme glycerol-3-phosphate dehydrogenase [NAD(+)] to synthesize sn-glycerol 3-phosphate. Second, the mitochondrial outer membrane enzyme glycerol-3-phosphate acyltransferase esterifies an acyl-group to the sn-1 position of sn-glycerol 3-phosphate to form 1-acyl-sn-glycerol 3-phosphate (lysophosphatidic acid or LPA). The next three steps are localized to the endoplasmic reticulum membrane. The enzyme 1-acyl-sn-glycerol-3-phosphate acyltransferase converts LPA into phosphatidic acid (1,2-diacyl-sn-glycerol 3-phosphate) by esterifying an acyl-group to the sn-2 position of the glycerol backbone. Next, magnesium-dependent phosphatidate phosphatase catalyzes the conversion of phosphatidic acid into diacylglycerol. Last, the enzyme diacylglycerol O-acyltransferase synthesizes triacylglycerol from diacylglycerol and a fatty acyl-CoA.

Reactions and transport:
1. NADH + Dihydroxyacetone phosphate + Hydrogen Ion => NAD + Glycerol 3-phosphate; enzyme: Glycerol-3-phosphate dehydrogenase [NAD(+)], cytoplasmic (GPD1)
2. Docosanoyl-CoA + Glycerol 3-phosphate => Coenzyme A + LPA(22:0/0:0); enzyme: Glycerol-3-phosphate acyltransferase 1, mitochondrial (GPAM)
3. Isohexadecanoyl-CoA + LPA(22:0/0:0) => Coenzyme A + PA(22:0/i-16:0); enzyme: 1-acyl-sn-glycerol-3-phosphate acyltransferase alpha (AGPAT1)
4. Water + PA(22:0/i-16:0) => DG(22:0/i-16:0/0:0) + Phosphate; enzyme: Phosphatidate phosphatase LPIN1 (LPIN1)
5. DG(22:0/i-16:0/0:0) + Tridecanoyl-CoA => Coenzyme A + TG(22:0/i-16:0/13:0); enzyme: Diacylglycerol O-acyltransferase 1 (DGAT1)

Linked pathways:
Glycolysis via Dihydroxyacetone phosphate

Proteins:
Glycerol-3-phosphate acyltransferase 1, mitochondrial (GPAM, Q9HCL2); Glycerol-3-phosphate dehydrogenase [NAD(+)], cytoplasmic (GPD1, P21695); 1-acyl-sn-glycerol-3-phosphate acyltransferase alpha (AGPAT1, Q99943); Diacylglycerol O-acyltransferase 1 (DGAT1, O75907); Phosphatidate phosphatase LPIN1 (LPIN1, Q14693)

Metabolites:
Coenzyme A; DG(22:0/i-16:0/0:0); Dihydroxyacetone phosphate; Docosanoyl-CoA; Glycerol 3-phosphate; Hydrogen Ion; Isohexadecanoyl-CoA; LPA(22:0/0:0); NAD; NADH; PA(22:0/i-16:0); Phosphate; TG(22:0/i-16:0/13:0); Tridecanoyl-CoA; Water

References:
PMID 18238778, PMID 21873652, PMID 16214399, PMID 8944226, PMID 24549054, PMID 7772607, PMID 14702039, PMID 17974005

Pathway: De Novo Triacylglycerol Biosynthesis TG(22:0/i-16:0/13:0) (SMP0036597, PW037499)